Biosynthesis of amino acids - Neomoorella thermoacetica DSM 521
KEGG pathway mtho01230
Organism: Neomoorella thermoacetica DSM 521 (Prokaryotes > Bacteria > Clostridia > Neomoorella)
Derived from the reference map by orthology, which does not show that the pathway is active here.
Class: Pathway map

Valine/isoleucine biosynthesis, pyruvate => valine / 2-oxobutanoate => isoleucine (module M00019, complete in this genome):
(1) Pyruvate => (S)-2-Acetolactate. (S)-2-Acetolactate + CO2 <=> 2 Pyruvate (R00226, EC 2.2.1.6). Catalysed by acetolactate synthase I/II/III large subunit: ilvB1 (MOTHE_c23230), ilvB2 (MOTHE_c23250); acetolactate synthase I/III small subunit: ilvH (MOTHE_c23240).
(2) (S)-2-Acetolactate <=> 3-Hydroxy-3-methyl-2-oxobutanoic acid (R05071, EC 1.1.1.86). Catalysed by ketol-acid reductoisomerase: ilvC (MOTHE_c13360).
(3) 3-Hydroxy-3-methyl-2-oxobutanoic acid => (R)-2,3-Dihydroxy-3-methylbutanoate. (R)-2,3-Dihydroxy-3-methylbutanoate + NADP+ <=> 3-Hydroxy-3-methyl-2-oxobutanoic acid + NADPH + H+ (R04440, EC 1.1.1.86). Catalysed by ketol-acid reductoisomerase: ilvC.
* Alternative to steps 2-3: (S)-2-Acetolactate => (R)-2,3-Dihydroxy-3-methylbutanoate. (R)-2,3-Dihydroxy-3-methylbutanoate + NADP+ <=> (S)-2-Acetolactate + NADPH + H+ (R04439, EC 1.1.1.86). Catalysed by ketol-acid reductoisomerase: ilvC.
(4) (R)-2,3-Dihydroxy-3-methylbutanoate => 3-Methyl-2-oxobutanoic acid. (R)-2,3-Dihydroxy-3-methylbutanoate <=> 3-Methyl-2-oxobutanoic acid + H2O (R04441, EC 4.2.1.9). Catalysed by dihydroxy-acid dehydratase: ilvD (MOTHE_c23260).
(5) 3-Methyl-2-oxobutanoic acid <=> L-Valine. L-Valine + 2-Oxoglutarate <=> 3-Methyl-2-oxobutanoic acid + L-Glutamate (R01214, EC 2.6.1.42). Catalysed by branched-chain amino acid aminotransferase: ilvE2 (MOTHE_c23270).
(6) New starting compound: 2-Oxobutanoate => (S)-2-Aceto-2-hydroxybutanoate. Pyruvate + 2-Oxobutanoate <=> (S)-2-Aceto-2-hydroxybutanoate + CO2 (R08648, EC 2.2.1.6). Catalysed by acetolactate synthase I/II/III large subunit: ilvB1, ilvB2; acetolactate synthase I/III small subunit: ilvH.
(7) (S)-2-Aceto-2-hydroxybutanoate <=> (R)-3-Hydroxy-3-methyl-2-oxopentanoate (R05069, EC 1.1.1.86). Catalysed by ketol-acid reductoisomerase: ilvC.
(8) (R)-3-Hydroxy-3-methyl-2-oxopentanoate => (R)-2,3-Dihydroxy-3-methylpentanoate. (R)-2,3-Dihydroxy-3-methylpentanoate + NADP+ <=> (R)-3-Hydroxy-3-methyl-2-oxopentanoate + NADPH + H+ (R05068, EC 1.1.1.86). Catalysed by ketol-acid reductoisomerase: ilvC.
(9) (R)-2,3-Dihydroxy-3-methylpentanoate => (S)-3-Methyl-2-oxopentanoic acid. (R)-2,3-Dihydroxy-3-methylpentanoate <=> (S)-3-Methyl-2-oxopentanoic acid + H2O (R05070, EC 4.2.1.9). Catalysed by dihydroxy-acid dehydratase: ilvD.
(10) (S)-3-Methyl-2-oxopentanoic acid <=> L-Isoleucine. L-Isoleucine + 2-Oxoglutarate <=> (S)-3-Methyl-2-oxopentanoic acid + L-Glutamate (R02199, EC 2.6.1.42). Catalysed by branched-chain amino acid aminotransferase: ilvE2.

Methionine biosynthesis, aspartate => homoserine => methionine (module M00017, complete in this genome):
(1) L-Aspartate => 4-Phospho-L-aspartate. ATP + L-Aspartate <=> ADP + 4-Phospho-L-aspartate (R00480, EC 2.7.2.4). Catalysed by aspartate kinase: MOTHE_c10270, lysC (MOTHE_c12880).
(2) 4-Phospho-L-aspartate => L-Aspartate 4-semialdehyde. L-Aspartate 4-semialdehyde + Orthophosphate + NADP+ <=> 4-Phospho-L-aspartate + NADPH + H+ (R02291, EC 1.2.1.11). Catalysed by aspartate-semialdehyde dehydrogenase: asd (MOTHE_c10260).
(3) L-Aspartate 4-semialdehyde => L-Homoserine. L-Homoserine + NAD+ <=> L-Aspartate 4-semialdehyde + NADH + H+ (R01773, EC 1.1.1.3). Catalysed by homoserine dehydrogenase: hom (MOTHE_c12910). Alternatively: L-Homoserine + NADP+ <=> L-Aspartate 4-semialdehyde + NADPH + H+ (R01775, EC 1.1.1.3). Catalysed by homoserine dehydrogenase: hom.
(4) L-Homoserine => O-Succinyl-L-homoserine. Succinyl-CoA + L-Homoserine <=> CoA + O-Succinyl-L-homoserine (R01777, EC 2.3.1.46). Catalysed by homoserine O-acetyltransferase/O-succinyltransferase: metX (MOTHE_c12920).
(5) O-Succinyl-L-homoserine => L-Cystathionine. O-Succinyl-L-homoserine + L-Cysteine <=> L-Cystathionine + Succinate (R03260, EC 2.5.1.48). Catalysed by cystathionine gamma-synthase: mccB (MOTHE_c20310).
(6) From the product of step 3: L-Homoserine => O-Phospho-L-homoserine. ATP + L-Homoserine <=> ADP + O-Phospho-L-homoserine (R01771, EC 2.7.1.39). Catalysed by homoserine kinase: thrB (MOTHE_c12890).
(7) O-Phospho-L-homoserine => L-Cystathionine. Reaction R13363. No gene is listed for this step.
(8) L-Cystathionine => L-Homocysteine. L-Cystathionine + H2O <=> L-Homocysteine + Ammonia + Pyruvate (R01286, EC 4.4.1.13). Catalysed by cysteine-S-conjugate beta-lyase: metC (MOTHE_c20320).
(9) L-Homocysteine => L-Methionine. 5-Methyltetrahydrofolate + L-Homocysteine <=> Tetrahydrofolate + L-Methionine (R00946, EC 2.1.1.13). Catalysed by 5-methyltetrahydrofolate--homocysteine methyltransferase: acsE3 (MOTHE_c11840), acsE5 (MOTHE_c21690).

Lysine biosynthesis, DAP aminotransferase pathway, aspartate => lysine (module M00527, complete in this genome):
(1) L-Aspartate => 4-Phospho-L-aspartate. Reaction R00480 (MOTHE_c10270, lysC), as in step 1 of module M00017.
(2) 4-Phospho-L-aspartate => L-Aspartate 4-semialdehyde. Reaction R02291 (asd), as in step 2 of module M00017.
(3) L-Aspartate 4-semialdehyde => (2S,4S)-4-Hydroxy-2,3,4,5-tetrahydrodipicolinate. L-Aspartate 4-semialdehyde + Pyruvate <=> (2S,4S)-4-Hydroxy-2,3,4,5-tetrahydrodipicolinate + H2O (R10147, EC 4.3.3.7). Catalysed by 4-hydroxy-tetrahydrodipicolinate synthase: dapA1 (MOTHE_c05820), dapA2 (MOTHE_c10280).
(4) (2S,4S)-4-Hydroxy-2,3,4,5-tetrahydrodipicolinate => 2,3,4,5-Tetrahydrodipicolinate. 2,3,4,5-Tetrahydrodipicolinate + NAD+ + H2O <=> (2S,4S)-4-Hydroxy-2,3,4,5-tetrahydrodipicolinate + NADH + H+ (R04198, EC 1.17.1.8). Catalysed by 4-hydroxy-tetrahydrodipicolinate reductase: dapB (MOTHE_c10230). Alternatively: 2,3,4,5-Tetrahydrodipicolinate + NADP+ + H2O <=> (2S,4S)-4-Hydroxy-2,3,4,5-tetrahydrodipicolinate + NADPH + H+ (R04199, EC 1.17.1.8). Catalysed by 4-hydroxy-tetrahydrodipicolinate reductase: dapB.
(5) 2,3,4,5-Tetrahydrodipicolinate => LL-2,6-Diaminoheptanedioate. LL-2,6-Diaminoheptanedioate + 2-Oxoglutarate <=> 2,3,4,5-Tetrahydrodipicolinate + L-Glutamate + H2O (R07613, EC 2.6.1.83). Catalysed by LL-diaminopimelate aminotransferase: dapL (MOTHE_c08380).
(6) LL-2,6-Diaminoheptanedioate <=> meso-2,6-Diaminoheptanedioate (R02735, EC 5.1.1.7). Catalysed by diaminopimelate epimerase: dapF (MOTHE_c08370).
(7) meso-2,6-Diaminoheptanedioate => L-Lysine. meso-2,6-Diaminoheptanedioate <=> L-Lysine + CO2 (R00451, EC 4.1.1.20). Catalysed by diaminopimelate decarboxylase: lysA (MOTHE_c13500).

Histidine biosynthesis, PRPP => histidine (module M00026, complete in this genome):
(1) 5-Phospho-alpha-D-ribose 1-diphosphate => 1-(5-Phospho-D-ribosyl)-ATP. 1-(5-Phospho-D-ribosyl)-ATP + Diphosphate <=> ATP + 5-Phospho-alpha-D-ribose 1-diphosphate (R01071, EC 2.4.2.17). Catalysed by ATP phosphoribosyltransferase: hisG (MOTHE_c20840); ATP phosphoribosyltransferase regulatory subunit: hisZ (MOTHE_c20850).
(2) 1-(5-Phospho-D-ribosyl)-ATP => Phosphoribosyl-AMP. 1-(5-Phospho-D-ribosyl)-ATP + H2O <=> Phosphoribosyl-AMP + Diphosphate (R04035, EC 3.6.1.31). Catalysed by phosphoribosyl-AMP cyclohydrolase / phosphoribosyl-ATP pyrophosphohydrolase: hisE (MOTHE_c20780).
(3) Phosphoribosyl-AMP => 5-(5-Phospho-D-ribosylaminoformimino)-1-(5-phosphoribosyl)-imidazole-4-carboxamide. Phosphoribosyl-AMP + H2O <=> 5-(5-Phospho-D-ribosylaminoformimino)-1-(5-phosphoribosyl)-imidazole-4-carboxamide (R04037, EC 3.5.4.19). Catalysed by phosphoribosyl-AMP cyclohydrolase / phosphoribosyl-ATP pyrophosphohydrolase: hisE.
(4) 5-(5-Phospho-D-ribosylaminoformimino)-1-(5-phosphoribosyl)-imidazole-4-carboxamide <=> N-(5'-Phospho-D-1'-ribulosylformimino)-5-amino-1-(5''-phospho-D-ribosyl)-4-imidazolecarboxamide (R04640, EC 5.3.1.16). Catalysed by phosphoribosylformimino-5-aminoimidazole carboxamide ribotide isomerase: hisA (MOTHE_c20800).
(5) N-(5'-Phospho-D-1'-ribulosylformimino)-5-amino-1-(5''-phospho-D-ribosyl)-4-imidazolecarboxamide => D-erythro-1-(Imidazol-4-yl)glycerol 3-phosphate. N-(5'-Phospho-D-1'-ribulosylformimino)-5-amino-1-(5''-phospho-D-ribosyl)-4-imidazolecarboxamide + L-Glutamine <=> D-erythro-1-(Imidazol-4-yl)glycerol 3-phosphate + 1-(5'-Phosphoribosyl)-5-amino-4-imidazolecarboxamide + L-Glutamate (R04558, EC 4.3.2.10). Catalysed by imidazole glycerol-phosphate synthase subunit HisF: hisF (MOTHE_c20790); imidazole glycerol-phosphate synthase subunit HisH: hisH1 (MOTHE_c20810).
(6) D-erythro-1-(Imidazol-4-yl)glycerol 3-phosphate => 3-(Imidazol-4-yl)-2-oxopropyl phosphate. D-erythro-1-(Imidazol-4-yl)glycerol 3-phosphate <=> 3-(Imidazol-4-yl)-2-oxopropyl phosphate + H2O (R03457, EC 4.2.1.19). Catalysed by imidazoleglycerol-phosphate dehydratase: hisB (MOTHE_c20820).
(7) 3-(Imidazol-4-yl)-2-oxopropyl phosphate => L-Histidinol phosphate. L-Histidinol phosphate + 2-Oxoglutarate <=> 3-(Imidazol-4-yl)-2-oxopropyl phosphate + L-Glutamate (R03243, EC 2.6.1.9). Catalysed by histidinol-phosphate aminotransferase: hisC2 (MOTHE_c04550).
(8) L-Histidinol phosphate => L-Histidinol. L-Histidinol phosphate + H2O <=> L-Histidinol + Orthophosphate (R03013, EC 3.1.3.15). Catalysed by histidinol-phosphatase (PHP family): hisK (MOTHE_c07620).
(9) L-Histidinol => L-Histidinal. L-Histidinol + NAD+ <=> L-Histidinal + NADH + H+ (R03012, EC 1.1.1.23). Catalysed by histidinol dehydrogenase: hisD (MOTHE_c20830).
(10) L-Histidinal => L-Histidine. L-Histidinal + H2O + NAD+ <=> L-Histidine + NADH + H+ (R01163, EC 1.1.1.23). Catalysed by histidinol dehydrogenase: hisD.

Shikimate pathway, phosphoenolpyruvate + erythrose-4P => chorismate (module M00022, complete in this genome):
(1) Phosphoenolpyruvate + D-Erythrose 4-phosphate => 2-Dehydro-3-deoxy-D-arabino-heptonate 7-phosphate. Phosphoenolpyruvate + D-Erythrose 4-phosphate + H2O <=> 2-Dehydro-3-deoxy-D-arabino-heptonate 7-phosphate + Orthophosphate (R01826, EC 2.5.1.54). Catalysed by 3-deoxy-7-phosphoheptulonate synthase: aroF1 (MOTHE_c13200), aroF3 (MOTHE_c24920).
(2) 2-Dehydro-3-deoxy-D-arabino-heptonate 7-phosphate => 3-Dehydroquinate. 2-Dehydro-3-deoxy-D-arabino-heptonate 7-phosphate <=> 3-Dehydroquinate + Orthophosphate (R03083, EC 4.2.3.4). Catalysed by 3-dehydroquinate synthase: aroB (MOTHE_c15470).
(3) 3-Dehydroquinate => 3-Dehydroshikimate. 3-Dehydroquinate <=> 3-Dehydroshikimate + H2O (R03084, EC 4.2.1.10). Catalysed by 3-dehydroquinate dehydratase II: yqhS (MOTHE_c15320).
(4) 3-Dehydroshikimate => Shikimate. Shikimate + NADP+ <=> 3-Dehydroshikimate + NADPH + H+ (R02413, EC 1.1.1.25). Catalysed by shikimate dehydrogenase: aroE (MOTHE_c15500).
(5) Shikimate => Shikimate 3-phosphate. ATP + Shikimate <=> ADP + Shikimate 3-phosphate (R02412, EC 2.7.1.71). Catalysed by shikimate kinase: aroK (MOTHE_c15480).
(6) Shikimate 3-phosphate => 5-O-(1-Carboxyvinyl)-3-phosphoshikimate. Phosphoenolpyruvate + Shikimate 3-phosphate <=> Orthophosphate + 5-O-(1-Carboxyvinyl)-3-phosphoshikimate (R03460, EC 2.5.1.19). Catalysed by 3-phosphoshikimate 1-carboxyvinyltransferase: aroA1 (MOTHE_c13170).
(7) 5-O-(1-Carboxyvinyl)-3-phosphoshikimate => Chorismate. 5-O-(1-Carboxyvinyl)-3-phosphoshikimate <=> Chorismate + Orthophosphate (R01714, EC 4.2.3.5). Catalysed by chorismate synthase: aroF2 (MOTHE_c15490).

Tryptophan biosynthesis, chorismate => tryptophan (module M00023, complete in this genome):
(1) Chorismate => Anthranilate. Chorismate + Ammonia <=> Anthranilate + Pyruvate + H2O (R00985, EC 4.1.3.27). Catalysed by anthranilate synthase component I: trpE (MOTHE_c13270); anthranilate synthase component II: pabA (MOTHE_c13260). Alternatively: Chorismate + L-Glutamine <=> Anthranilate + Pyruvate + L-Glutamate (R00986, EC 4.1.3.27). Catalysed by anthranilate synthase component I: trpE; anthranilate synthase component II: pabA.
(2) Anthranilate => N-(5-Phospho-D-ribosyl)anthranilate. N-(5-Phospho-D-ribosyl)anthranilate + Diphosphate <=> Anthranilate + 5-Phospho-alpha-D-ribose 1-diphosphate (R01073, EC 2.4.2.18). Catalysed by anthranilate phosphoribosyltransferase: trpD (MOTHE_c13250).
(3) N-(5-Phospho-D-ribosyl)anthranilate <=> 1-(2-Carboxyphenylamino)-1-deoxy-D-ribulose 5-phosphate (R03509, EC 5.3.1.24). Catalysed by phosphoribosylanthranilate isomerase: trpF (MOTHE_c13230).
(4) 1-(2-Carboxyphenylamino)-1-deoxy-D-ribulose 5-phosphate => Indoleglycerol phosphate. 1-(2-Carboxyphenylamino)-1-deoxy-D-ribulose 5-phosphate <=> Indoleglycerol phosphate + CO2 + H2O (R03508, EC 4.1.1.48). Catalysed by indole-3-glycerol phosphate synthase: trpC (MOTHE_c13240).
(5) Indoleglycerol phosphate => L-Tryptophan. L-Serine + Indoleglycerol phosphate <=> L-Tryptophan + D-Glyceraldehyde 3-phosphate + H2O (R02722, EC 4.2.1.20). Catalysed by tryptophan synthase alpha chain: trpA (MOTHE_c13210); tryptophan synthase beta chain: trpB (MOTHE_c13220).

Glycolysis, core module involving three-carbon compounds (module M00002, complete in this genome):
(1) Glycerone phosphate <=> D-Glyceraldehyde 3-phosphate. D-Glyceraldehyde 3-phosphate <=> Glycerone phosphate (R01015, EC 5.3.1.1). Catalysed by triosephosphate isomerase (TIM): tpiA (MOTHE_c02800).
(2) D-Glyceraldehyde 3-phosphate <=> 3-Phospho-D-glyceroyl phosphate. D-Glyceraldehyde 3-phosphate + Orthophosphate + NAD+ <=> 3-Phospho-D-glyceroyl phosphate + NADH + H+ (R01061, EC 1.2.1.12). Catalysed by glyceraldehyde 3-phosphate dehydrogenase (phosphorylating): gap (MOTHE_c02780).
(3) 3-Phospho-D-glyceroyl phosphate <=> 3-Phospho-D-glycerate. ATP + 3-Phospho-D-glycerate <=> ADP + 3-Phospho-D-glyceroyl phosphate (R01512, EC 2.7.2.3). Catalysed by phosphoglycerate kinase: pgk (MOTHE_c02790).
(4) 3-Phospho-D-glycerate <=> 2-Phospho-D-glycerate. 2-Phospho-D-glycerate <=> 3-Phospho-D-glycerate (R01518, EC 5.4.2.12). Catalysed by 2,3-bisphosphoglycerate-independent phosphoglycerate mutase: gpmI (MOTHE_c02810).
(5) 2-Phospho-D-glycerate <=> Phosphoenolpyruvate. 2-Phospho-D-glycerate <=> Phosphoenolpyruvate + H2O (R00658, EC 4.2.1.11). Catalysed by enolase 1/2/3: eno (MOTHE_c02820).
(6) Phosphoenolpyruvate => Pyruvate. ATP + Pyruvate <=> ADP + Phosphoenolpyruvate (R00200, EC 2.7.1.40). Catalysed by pyruvate kinase: pyk (MOTHE_c18990).

Ornithine biosynthesis, glutamate => ornithine (module M00028, complete in this genome):
(1) L-Glutamate => N-Acetyl-L-glutamate. Acetyl-CoA + L-Glutamate <=> CoA + N-Acetyl-L-glutamate (R00259, EC 2.3.1.1). Catalysed by glutamate N-acetyltransferase / amino-acid N-acetyltransferase: argJ (MOTHE_c23590).
(2) N-Acetyl-L-glutamate => N-Acetyl-L-glutamate 5-phosphate. ATP + N-Acetyl-L-glutamate <=> ADP + N-Acetyl-L-glutamate 5-phosphate (R02649, EC 2.7.2.8). Catalysed by acetylglutamate kinase: argB (MOTHE_c23580).
(3) N-Acetyl-L-glutamate 5-phosphate => N-Acetyl-L-glutamate 5-semialdehyde. N-Acetyl-L-glutamate 5-semialdehyde + Orthophosphate + NADP+ <=> N-Acetyl-L-glutamate 5-phosphate + NADPH + H+ (R03443, EC 1.2.1.38). Catalysed by N-acetyl-gamma-glutamyl-phosphate reductase: argC (MOTHE_c23600).
(4) N-Acetyl-L-glutamate 5-semialdehyde => N-Acetylornithine. N-Acetylornithine + 2-Oxoglutarate <=> N-Acetyl-L-glutamate 5-semialdehyde + L-Glutamate (R02283, EC 2.6.1.11). Catalysed by acetylornithine/N-succinyldiaminopimelate aminotransferase: argD (MOTHE_c23570).
(5) N-Acetylornithine => L-Ornithine. N-Acetylornithine + L-Glutamate <=> L-Ornithine + N-Acetyl-L-glutamate (R02282, EC 2.3.1.35). Catalysed by glutamate N-acetyltransferase / amino-acid N-acetyltransferase: argJ.

Pentose phosphate pathway, non-oxidative phase, fructose-6P => ribose-5P (module M00007, complete in this genome):
(1) D-Fructose 6-phosphate + D-Glyceraldehyde 3-phosphate <=> D-Erythrose 4-phosphate + D-Xylulose 5-phosphate (R01067, EC 2.2.1.1). Catalysed by transketolase: tkt (MOTHE_c02500), dxs1 (MOTHE_c02510).
(2) D-Erythrose 4-phosphate + D-Fructose 6-phosphate <=> Sedoheptulose 7-phosphate + D-Glyceraldehyde 3-phosphate. Sedoheptulose 7-phosphate + D-Glyceraldehyde 3-phosphate <=> D-Erythrose 4-phosphate + D-Fructose 6-phosphate (R08575, EC 2.2.1.2). Catalysed by transaldolase: tal (MOTHE_c24820).
(3) Sedoheptulose 7-phosphate + D-Glyceraldehyde 3-phosphate <=> D-Ribose 5-phosphate + D-Xylulose 5-phosphate (R01641, EC 2.2.1.1). Catalysed by transketolase: tkt, dxs1.
(4) D-Xylulose 5-phosphate <=> D-Ribulose 5-phosphate. D-Ribulose 5-phosphate <=> D-Xylulose 5-phosphate (R01529, EC 5.1.3.1). Catalysed by ribulose-phosphate 3-epimerase: rpe (MOTHE_c08670).
(5) D-Ribulose 5-phosphate <=> D-Ribose 5-phosphate. D-Ribose 5-phosphate <=> D-Ribulose 5-phosphate (R01056, EC 5.3.1.6). Catalysed by ribose 5-phosphate isomerase B: ywlF (MOTHE_c24710).

Citrate cycle, first carbon oxidation, oxaloacetate => 2-oxoglutarate (module M00010, complete in this genome):
(1) Oxaloacetate + Acetyl-CoA => Citrate. Citrate + CoA <=> Acetyl-CoA + H2O + Oxaloacetate (R00351, EC 2.3.3.5). Catalysed by 2-methylcitrate synthase: citA (MOTHE_c10830).
(2) Citrate => Isocitrate. Citrate <=> cis-Aconitate + H2O (R01325, EC 4.2.1.3). Catalysed by aconitate hydratase A / 2-methylisocitrate dehydratase: dmdA1 (MOTHE_c19170). Then: Isocitrate <=> cis-Aconitate + H2O (R01900, EC 4.2.1.3). Catalysed by aconitate hydratase A / 2-methylisocitrate dehydratase: dmdA1. Alternatively: Citrate <=> Isocitrate (R01324, EC 4.2.1.3). Catalysed by aconitate hydratase A / 2-methylisocitrate dehydratase: dmdA1.
(3) Isocitrate => 2-Oxoglutarate. Isocitrate + NAD+ <=> 2-Oxoglutarate + CO2 + NADH + H+ (R00709, EC 1.1.1.41). Catalysed by isocitrate dehydrogenase (NAD+): icd (MOTHE_c09500).

Proline biosynthesis, glutamate => proline (module M00015, complete in this genome):
(1) L-Glutamate => L-Glutamyl 5-phosphate. ATP + L-Glutamate <=> ADP + L-Glutamyl 5-phosphate (R00239, EC 2.7.2.11). Catalysed by glutamate 5-kinase: proB (MOTHE_c05090).
(2) L-Glutamyl 5-phosphate => L-Glutamate 5-semialdehyde. L-Glutamate 5-semialdehyde + Orthophosphate + NADP+ <=> L-Glutamyl 5-phosphate + NADPH + H+ (R03313, EC 1.2.1.41). Catalysed by glutamate-5-semialdehyde dehydrogenase: proA (MOTHE_c05100).
(3) L-Glutamate 5-semialdehyde => (S)-1-Pyrroline-5-carboxylate. L-Glutamate 5-semialdehyde <=> (S)-1-Pyrroline-5-carboxylate + H2O (R03314). Non-enzymatic.
(4) (S)-1-Pyrroline-5-carboxylate => L-Proline. L-Proline + NADP+ <=> (S)-1-Pyrroline-5-carboxylate + NADPH + H+ (R01251, EC 1.5.1.2). Catalysed by pyrroline-5-carboxylate reductase: proC (MOTHE_c08060).

Arginine biosynthesis, ornithine => arginine (module M00844, complete in this genome):
(1) Carbamoyl phosphate + L-Ornithine => L-Citrulline. Carbamoyl phosphate + L-Ornithine <=> Orthophosphate + L-Citrulline (R01398, EC 2.1.3.3). Catalysed by ornithine carbamoyltransferase: argF (MOTHE_c23560).
(2) L-Citrulline + L-Aspartate => N-(L-Arginino)succinate. ATP + L-Citrulline + L-Aspartate <=> AMP + Diphosphate + N-(L-Arginino)succinate (R01954, EC 6.3.4.5). Catalysed by argininosuccinate synthase: argG (MOTHE_c23550).
(3) N-(L-Arginino)succinate => L-Arginine + Fumarate. N-(L-Arginino)succinate <=> Fumarate + L-Arginine (R01086, EC 4.3.2.1). Catalysed by argininosuccinate lyase: argH1 (MOTHE_c23540).

Cysteine biosynthesis, serine => cysteine (module M00021, complete in this genome):
(1) L-Serine => O-Acetyl-L-serine. L-Serine + Acetyl-CoA <=> O-Acetyl-L-serine + CoA (R00586, EC 2.3.1.30). Catalysed by serine O-acetyltransferase: cysE (MOTHE_c25700).
(2) O-Acetyl-L-serine + Hydrogen sulfide => L-Cysteine. O-Acetyl-L-serine + Hydrogen sulfide <=> L-Cysteine + Acetate (R00897, EC 2.5.1.47). Catalysed by cysteine synthase: cysK1 (MOTHE_c17130), cysK2 (MOTHE_c20120).

Phenylalanine biosynthesis, chorismate => phenylpyruvate => phenylalanine (module M00024, partly present):
(1) Chorismate <=> Prephenate (R01715, EC 5.4.99.5). Catalysed by chorismate mutase: aroH (MOTHE_c13280).
(2) Prephenate => Phenylpyruvate. Prephenate <=> Phenylpyruvate + H2O + CO2 (R01373, EC 4.2.1.51). Catalysed by prephenate dehydratase: pheA (MOTHE_c13190).
(3) Phenylpyruvate => L-Phenylalanine. L-Phenylalanine + 2-Oxoglutarate <=> Phenylpyruvate + L-Glutamate (R00694, EC 2.6.1.1, 2.6.1.9). Catalysed by aspartate aminotransferase: MOTHE_c14800; histidinol-phosphate aminotransferase: hisC2.

Tyrosine biosynthesis, chorismate => HPP => tyrosine (module M00025, partly present):
(1) Chorismate => Prephenate. Reaction R01715 (aroH), as in step 1 of module M00024.
(2) Prephenate => 3-(4-Hydroxyphenyl)pyruvate. Prephenate + NAD+ <=> 3-(4-Hydroxyphenyl)pyruvate + CO2 + NADH + H+ (R01728, EC 1.3.1.12). Catalysed by prephenate dehydrogenase: MOTHE_c13180.
(3) 3-(4-Hydroxyphenyl)pyruvate => L-Tyrosine. L-Tyrosine + 2-Oxoglutarate <=> 3-(4-Hydroxyphenyl)pyruvate + L-Glutamate (R00734, EC 2.6.1.1, 2.6.1.9). Catalysed by aspartate aminotransferase: MOTHE_c14800; histidinol-phosphate aminotransferase: hisC2.

Isoleucine biosynthesis, pyruvate => 2-oxobutanoate (module M00535, partly present):
(1) Pyruvate => (R)-2-Methylmalate. Reaction R07399. No gene is listed for this step.
(2) (R)-2-Methylmalate => 2-Methylmaleate. (R)-2-Methylmalate <=> 2-Methylmaleate + H2O (R03896, EC 4.2.1.35). Catalysed by 3-isopropylmalate/(R)-2-methylmalate dehydratase large subunit: dmdA2 (MOTHE_c23200), dmdA3 (MOTHE_c23210); 3-isopropylmalate/(R)-2-methylmalate dehydratase small subunit: dmdB (MOTHE_c23190).
(3) 2-Methylmaleate => D-erythro-3-Methylmalate. 2-Methylmaleate + H2O <=> D-erythro-3-Methylmalate (R03898, EC 4.2.1.35). Catalysed by 3-isopropylmalate/(R)-2-methylmalate dehydratase large subunit: dmdA2, dmdA3; 3-isopropylmalate/(R)-2-methylmalate dehydratase small subunit: dmdB.
(4) D-erythro-3-Methylmalate => 2-Oxobutanoate. 2-Oxobutanoate + CO2 + NADH + H+ <=> D-erythro-3-Methylmalate + NAD+ (R00994, EC 1.1.1.85). Catalysed by 3-isopropylmalate dehydrogenase: leuB (MOTHE_c23180).

Serine biosynthesis, glycerate-3P => serine (module M00020, partly present):
(1) 3-Phospho-D-glycerate <=> 3-Phosphonooxypyruvate. 3-Phospho-D-glycerate + NAD+ <=> 3-Phosphonooxypyruvate + NADH + H+ (R01513, EC 1.1.1.95). Catalysed by D-3-phosphoglycerate dehydrogenase / 2-oxoglutarate reductase: serA (MOTHE_c00190).
(2) 3-Phosphonooxypyruvate <=> O-Phospho-L-serine. Reaction R04173. No gene is listed for this step.
(3) O-Phospho-L-serine => L-Serine. O-Phospho-L-serine + H2O <=> L-Serine + Orthophosphate (R00582, EC 3.1.3.3). Catalysed by phosphoserine phosphatase: pspA (MOTHE_c10650).

Formaldehyde assimilation, ribulose monophosphate pathway (module M00345, partly present):
(1) D-Ribulose 5-phosphate + Formaldehyde <=> D-arabino-Hex-3-ulose 6-phosphate. Reaction R05338. No gene is listed for this step.
(2) D-arabino-Hex-3-ulose 6-phosphate <=> D-Fructose 6-phosphate. Reaction R05339. No gene is listed for this step.
(3) D-Fructose 6-phosphate <=> D-Fructose 1,6-bisphosphate. ATP + D-Fructose 6-phosphate <=> ADP + D-Fructose 1,6-bisphosphate (R00756, EC 2.7.1.11). Catalysed by 6-phosphofructokinase 1: pfkA (MOTHE_c19000); ATP-dependent phosphofructokinase / diphosphate-dependent phosphofructokinase: pfkA11 (MOTHE_c12130), pfkA12 (MOTHE_c17490).
(4) D-Fructose 1,6-bisphosphate <=> D-Glyceraldehyde 3-phosphate. D-Fructose 1,6-bisphosphate <=> Glycerone phosphate + D-Glyceraldehyde 3-phosphate (R01068, EC 4.1.2.13). Catalysed by fructose 1,6-bisphosphate aldolase/phosphatase: MOTHE_c23350; fructose-bisphosphate aldolase, class II: fba (MOTHE_c24840).

Further reactions:
* N-Succinyl-2-L-amino-6-oxoheptanedioate => N-Succinyl-LL-2,6-diaminoheptanedioate. N-Succinyl-LL-2,6-diaminoheptanedioate + 2-Oxoglutarate <=> N-Succinyl-2-L-amino-6-oxoheptanedioate + L-Glutamate (R04475, EC 2.6.1.17). Catalysed by acetylornithine/N-succinyldiaminopimelate aminotransferase: argD.
* N-Acetylornithine + Carbamoyl phosphate => N-Acetyl-L-citrulline. Carbamoyl phosphate + N-Acetylornithine <=> Orthophosphate + N-Acetyl-L-citrulline (R07245, EC 2.1.3.9). Catalysed by N-acetylornithine carbamoyltransferase: argF' (MOTHE_c20390).
* L-Methionine => S-Adenosyl-L-methionine. Orthophosphate + Diphosphate + S-Adenosyl-L-methionine <=> ATP + L-Methionine + H2O (R00177, EC 2.5.1.6). Catalysed by S-adenosylmethionine synthetase: metK (MOTHE_c08430).
* O-Phospho-L-homoserine => L-Threonine. O-Phospho-L-homoserine + H2O <=> L-Threonine + Orthophosphate (R01466, EC 4.2.3.1). Catalysed by threonine synthase: thrC1 (MOTHE_c12900), thrC2 (MOTHE_c20410).
* L-Arogenate => L-Phenylalanine. L-Arogenate <=> L-Phenylalanine + H2O + CO2 (R00691, EC 4.2.1.51). Catalysed by prephenate dehydratase: pheA.
* D-Ribose 5-phosphate => 5-Phospho-alpha-D-ribose 1-diphosphate. ATP + D-Ribose 5-phosphate <=> AMP + 5-Phospho-alpha-D-ribose 1-diphosphate (R01049, EC 2.7.6.1). Catalysed by ribose-phosphate pyrophosphokinase: prs (MOTHE_c00800).
* 3-Methyl-2-oxobutanoic acid => alpha-Isopropylmalate. alpha-Isopropylmalate + CoA <=> Acetyl-CoA + 3-Methyl-2-oxobutanoic acid + H2O (R01213, EC 2.3.3.13). Catalysed by 2-isopropylmalate synthase: leuA3 (MOTHE_c23170), leuA4 (MOTHE_c23220).
* alpha-Isopropylmalate => (2R,3S)-3-Isopropylmalate. (2R,3S)-3-Isopropylmalate <=> alpha-Isopropylmalate (R10170, EC 4.2.1.33). Catalysed by 3-isopropylmalate/(R)-2-methylmalate dehydratase large subunit: dmdA2, dmdA3; 3-isopropylmalate/(R)-2-methylmalate dehydratase small subunit: dmdB.
* (2R,3S)-3-Isopropylmalate => 4-Methyl-2-oxopentanoate. (2R,3S)-3-Isopropylmalate + NAD+ <=> 4-Methyl-2-oxopentanoate + CO2 + NADH + H+ (R10052, EC 1.1.1.85). Catalysed by 3-isopropylmalate dehydrogenase: leuB.
* L-Aspartate <=> Oxaloacetate. L-Aspartate + 2-Oxoglutarate <=> Oxaloacetate + L-Glutamate (R00355, EC 2.6.1.1). Catalysed by aspartate aminotransferase: MOTHE_c14800.
* L-Aspartate => L-Asparagine. ATP + L-Aspartate + L-Glutamine + H2O <=> AMP + Diphosphate + L-Asparagine + L-Glutamate (R00578, EC 6.3.5.4). Catalysed by asparagine synthase (glutamine-hydrolysing): asnO (MOTHE_c12820).
* L-Glutamate => L-Glutamine. ATP + L-Glutamate + Ammonia <=> ADP + Orthophosphate + L-Glutamine (R00253, EC 6.3.1.2). Catalysed by glutamine synthetase: glnA1 (MOTHE_c12770), glnA2 (MOTHE_c12800), glnA3 (MOTHE_c17780), glnA4 (MOTHE_c23700).
* L-Glutamine => L-Glutamate. 2 L-Glutamate + NADP+ <=> L-Glutamine + 2-Oxoglutarate + NADPH + H+ (R00114, EC 1.4.1.13). Catalysed by glutamate synthase (NADPH) small chain: gltD1 (MOTHE_c15090).
* Glycine <=> L-Serine. 5,10-Methylenetetrahydrofolate + Glycine + H2O <=> Tetrahydrofolate + L-Serine (R00945, EC 2.1.2.1). Catalysed by glycine hydroxymethyltransferase: glyA (MOTHE_c24690).
* L-Serine => Pyruvate. L-Serine <=> Pyruvate + Ammonia (R00220, EC 4.3.1.17). Catalysed by L-serine dehydratase: sdhA (MOTHE_c19850), sdhB (MOTHE_c19860).
* (S)-1-Pyrroline-5-carboxylate => L-Proline. L-Proline + NAD+ <=> (S)-1-Pyrroline-5-carboxylate + NADH + H+ (R01248, EC 1.5.1.2). Catalysed by pyrroline-5-carboxylate reductase: proC.
* O-Phospho-L-serine => L-Cysteine. O-Phospho-L-serine + Hydrogen sulfide <=> L-Cysteine + Orthophosphate (R07274, EC 2.5.1.47). Catalysed by cysteine synthase: cysK1, cysK2.
* L-Histidinol => L-Histidine. L-Histidinol + 2 NAD+ + H2O <=> L-Histidine + 2 NADH + 2 H+ (R01158, EC 1.1.1.23). Catalysed by histidinol dehydrogenase: hisD.
* L-Leucine <=> 4-Methyl-2-oxopentanoate. L-Leucine + 2-Oxoglutarate <=> 4-Methyl-2-oxopentanoate + L-Glutamate (R01090, EC 2.6.1.42). Catalysed by branched-chain amino acid aminotransferase: ilvE2.

Modules complete in this genome:
* Lysine biosynthesis, DAP aminotransferase pathway, aspartate => lysine (M00527)
* Valine/isoleucine biosynthesis, pyruvate => valine / 2-oxobutanoate => isoleucine (M00019)
* Cysteine biosynthesis, serine => cysteine (M00021)
* Shikimate pathway, phosphoenolpyruvate + erythrose-4P => chorismate (M00022)
* Tryptophan biosynthesis, chorismate => tryptophan (M00023)
* Histidine biosynthesis, PRPP => histidine (M00026)
* Ornithine biosynthesis, glutamate => ornithine (M00028)
* Citrate cycle, first carbon oxidation, oxaloacetate => 2-oxoglutarate (M00010)
* Glycolysis, core module involving three-carbon compounds (M00002)
* PRPP biosynthesis, ribose-5P => PRPP (M00005)
* Pentose phosphate pathway, non-oxidative phase, fructose-6P => ribose-5P (M00007)
* Proline biosynthesis, glutamate => proline (M00015)
* Methionine biosynthesis, aspartate => homoserine => methionine (M00017)
* Threonine biosynthesis, aspartate => homoserine => threonine (M00018)
* Leucine biosynthesis, 2-oxoisovalerate => 2-oxoisocaproate (M00432)
* Arginine biosynthesis, ornithine => arginine (M00844)
